One subsystem of filtered-Reactions.tbl (DriesClose/Validation-PaRMMoSaHN), a genome-scale metabolic model of an organism or community that the file does not name: 4 reactions and 3 genes.

- H2O + L-Methionine => NH3 + MTTL + 2-Oxobutyrate in the cytosol. L-methionine methanethiol-lyase (deaminating;2-oxobutanoate-forming) (EC 4.4.1.11), encoded by MAHDIM_00730 or MAHDIM_04655 or MAHDIM_11165. KEGG R00654; MetaNetX MNXR101474.
- H2O + Selenomethionine <=> NH3 + 2-Oxobutyrate + Methaneselenol in the cytosol. Selenomethionine methanethiol-lyase (deaminating) (EC 4.4.1.1, 4.2.1.15), encoded by MAHDIM_00730 or MAHDIM_04655 or MAHDIM_11165. KEGG R04770; MetaNetX MNXR109104.
- L-Methionine <=> MTTL + 2-Aminobut-2-enoate in the cytosol. L-methionine methanethiol-lyase (EC 4.4.1.11), encoded by MAHDIM_00730 or MAHDIM_04655 or MAHDIM_11165. KEGG R08635; MetaNetX MNXR112155.
- H2O + 2-Aminobut-2-enoate => NH3 + 2-Oxobutyrate in the cytosol. 2-Aminobut-2-enoate aminohydrolase (spontaneous) (EC 4.4.1.1, 4.2.1.15), encoded by MAHDIM_00730 or MAHDIM_04655 or MAHDIM_11165. KEGG R08637; MetaNetX MNXR112157.

Subsystem: seleno-amino acid detoxification and volatilization I